One subsystem of EMBL GEMs Rhizobium leguminosarum bv trifolii WSM2304, a genome-scale metabolic model of Rhizobium leguminosarum bv trifolii WSM2304: 89 reactions and 152 genes.
The model file names no subsystems; reactions are grouped by the subsystem or pathway that their identifiers have in BiGG, VMH, KEGG or MetaCyc, so a group may be only a fragment of its pathway.

- H+ [extracellular space] + 2-Phosphoglycolate [extracellular space] <-> 2-Phosphoglycolate [cytosol] + H+ [cytosol]. 2 Phosphoglycolate transport inout via proton symport, no gene assigned.
- 3'-AMP [extracellular space] + H+ [extracellular space] <-> H+ [cytosol] + 3'-AMP [cytosol]. 3  AMP transport inout via proton symport, no gene assigned.
- 3'-cmp [extracellular space] + H+ [extracellular space] <-> H+ [cytosol] + 3'-cmp [cytosol]. 3  CMP transport in via proton symport, no gene assigned.
- 3'-GMP [extracellular space] + H+ [extracellular space] <-> H+ [cytosol] + 3'-GMP [cytosol]. Guanosine 3  phsophate transport inout via proton symport, no gene assigned.
- 3'-UMP [extracellular space] + H+ [extracellular space] <-> H+ [cytosol] + 3'-UMP [cytosol]. 3  UMP transport in via proton symport, no gene assigned.
- ATP [cytosol] + H2O [cytosol] + L-Alanine [extracellular space] -> ADP [cytosol] + L-Alanine [cytosol] + H+ [cytosol] + Phosphate [cytosol]. L-alanine transport via ABC system, encoded by (WP_003581862.1 and WP_003590537.1 and WP_012558544.1 and WP_012558738.1 and WP_041671759.1) or (WP_012555193.1 and WP_012555194.1 and WP_012559758.1 and WP_012559759.1 and WP_041671759.1).
- ATP [cytosol] + H2O [cytosol] + L-Arabinose [extracellular space] -> ADP [cytosol] + L-Arabinose [cytosol] + H+ [cytosol] + Phosphate [cytosol]. L-arabinose transport via ABC system (EC 3.6.3.17), encoded by WP_012560129.1 or (WP_012556182.1 and WP_012560129.1 and WP_012560130.1) or (WP_012559048.1 and WP_012559049.1 and WP_088930286.1).
- L-Arabinose [extracellular space] + H+ [extracellular space] <-> L-Arabinose [cytosol] + H+ [cytosol]. L-arabinose transport via proton symport, no gene assigned.
- L-Asparagine [extracellular space] + H+ [extracellular space] <-> L-Asparagine [cytosol] + H+ [cytosol]. L asparagine reversible transport via proton symport, encoded by WP_088930306.1.
- ATP [cytosol] + H2O [cytosol] + Butanesulfonate [extracellular space] -> ADP [cytosol] + H+ [cytosol] + Phosphate [cytosol] + Butanesulfonate [cytosol]. Butanesulfonate transport via ABC system, no gene assigned.
- Calcium [cytosol] + H+ [extracellular space] <-> H+ [cytosol] + Calcium [extracellular space]. Calcium transport inout via proton antiporter, encoded by WP_012558472.1.
- Cadmium [cytosol] + H+ [extracellular space] + Potassium [extracellular space] -> H+ [cytosol] + Potassium [cytosol] + Cadmium [extracellular space]. Cadminum transport out via antiport, no gene assigned.
- ATP [cytosol] + H2O [cytosol] + Choline [extracellular space] -> ADP [cytosol] + Choline [cytosol] + H+ [cytosol] + Phosphate [cytosol]. Choline transport via ABC system, encoded by WP_012556476.1 and WP_012556477.1 and WP_012556478.1 and WP_012556479.1.
- ATP [cytosol] + H2O [cytosol] + Choline sulfate [extracellular space] -> ADP [cytosol] + H+ [cytosol] + Phosphate [cytosol] + Choline sulfate [cytosol]. Choline sulfate transport in via ABC system, no gene assigned.
- Citrate [extracellular space] + H+ [extracellular space] + Nickel [extracellular space] -> Citrate [cytosol] + H+ [cytosol] + Nickel [cytosol]. Citrate transport in via Ni complex, no gene assigned.
- Co2+ [cytosol] <-> Co2+ [extracellular space]. Cobalt (Co+2) transport via diffusion (extracellular to cytoplasm), encoded by WP_003591259.1.
- H+ [extracellular space] + Chromate [cytosol] -> H+ [cytosol] + Chromate [extracellular space]. Chromate transport out via proton antiport, no gene assigned.
- ATP [cytosol] + Cu2+ [cytosol] + H2O [cytosol] -> ADP [cytosol] + H+ [cytosol] + Phosphate [cytosol] + Cu2+ [extracellular space]. Copper export via ATPase (EC 3.6.3.4), encoded by WP_012555367.1.
- H+ [extracellular space] + Dextrin [extracellular space] -> H+ [cytosol] + Dextrin [cytosol]. Dextrin transport in via proton symport, no gene assigned.
- ATP [cytosol] + H2O [cytosol] + Cys-Gly [extracellular space] -> ADP [cytosol] + Cys-Gly [cytosol] + H+ [cytosol] + Phosphate [cytosol]. Dipeptide transport via ABC system  cgly, encoded by WP_003589260.1 and WP_012559533.1 and WP_012560000.1 and WP_012560064.1.
- ATP [cytosol] + H2O [cytosol] + Ethanesulfonate [extracellular space] -> ADP [cytosol] + H+ [cytosol] + Phosphate [cytosol] + Ethanesulfonate [cytosol]. Ethanesulfonate transport via ABC system, no gene assigned.
- ATP [cytosol] + H2O [cytosol] + Fe2+ [extracellular space] -> ADP [cytosol] + Fe2+ [cytosol] + H+ [cytosol] + Phosphate [cytosol]. Iron (II) transport via ABC system, encoded by WP_003589602.1 or (WP_012558666.1 and WP_012559434.1).
- ATP [cytosol] + H2O [cytosol] + Fe3+ [extracellular space] -> ADP [cytosol] + Fe3+ [cytosol] + H+ [cytosol] + Phosphate [cytosol]. Iron (III) transport via ABC system (EC 3.6.3.30), encoded by (WP_012558666.1 and WP_012559434.1) or (WP_012555088.1 and WP_012555090.1 and WP_012556201.1) or (WP_012555088.1 and WP_012555090.1 and WP_012558703.1) or (WP_012555088.1 and WP_012555090.1 and WP_041672202.1) or (WP_012555088.1 and WP_012556201.1 and WP_012558704.1) or (WP_012555088.1 and WP_012558703.1 and WP_012558704.1) or (WP_012555088.1 and WP_012558704.1 and WP_041672202.1).
- H+ [extracellular space] + Folate [extracellular space] <-> H+ [cytosol] + Folate [cytosol]. Folate transport via proton simport, no gene assigned.
- Phosphoenolpyruvate [cytosol] + D-Fructose [extracellular space] -> D-Fructose 1-phosphate [cytosol] + Pyruvate [cytosol]. D-fructose transport via PEP:Pyr PTS, encoded by WP_003570770.1 or (WP_003570770.1 and WP_003590030.1 and WP_012559412.1).
- ATP [cytosol] + H2O [cytosol] + D-Galactose [extracellular space] -> ADP [cytosol] + D-Galactose [cytosol] + H+ [cytosol] + Phosphate [cytosol]. D-galactose transport via ABC system (EC 3.6.3.17), encoded by WP_012555903.1 or (WP_012555095.1 and WP_012555218.1 and WP_012555742.1).
- D-Galactonate [extracellular space] + H+ [extracellular space] <-> D-Galactonate [cytosol] + H+ [cytosol]. D-galactonate transport via proton symport, reversible, no gene assigned.
- H+ [extracellular space] + D Galactarate [extracellular space] -> H+ [cytosol] + D Galactarate [cytosol]. Galactarate transport in via proton symport, no gene assigned.
- ATP [cytosol] + H2O [cytosol] + D-Glucose [extracellular space] -> ADP [cytosol] + D-Glucose [cytosol] + H+ [cytosol] + Phosphate [cytosol]. D-glucose transport via ABC system (EC 3.6.3.17), encoded by (WP_012555095.1 and WP_012555218.1 and WP_012555742.1) or (WP_012555121.1 and WP_012556260.1 and WP_012556261.1).
- ATP [cytosol] + H2O [cytosol] + L-Glutamine [extracellular space] -> ADP [cytosol] + L-Glutamine [cytosol] + H+ [cytosol] + Phosphate [cytosol]. L-glutamine transport via ABC system (EC 3.6.3.21), encoded by (WP_003589639.1 and WP_003589640.1 and WP_012556087.1) or (WP_012555665.1 and WP_012556087.1 and WP_012559034.1) or (WP_003591868.1 and WP_012555605.1 and WP_012556277.1 and WP_012557572.1).
- ATP [cytosol] + H2O [cytosol] + L-Glutamate [extracellular space] -> ADP [cytosol] + L-Glutamate [cytosol] + H+ [cytosol] + Phosphate [cytosol]. L-glutamate transport via ABC system (EC 3.6.3.21), encoded by WP_003591870.1 and WP_012559035.1.
- ATP [cytosol] + H2O [cytosol] + Beta-1,3/1,4-glucan (Barley, n=6, Glc beta1->3,4 Glc) [extracellular space] -> ADP [cytosol] + H+ [cytosol] + Phosphate [cytosol] + Beta-1,3/1,4-glucan (Barley, n=6, Glc beta1->3,4 Glc) [cytosol]. Glucan transport via ATP transporter, encoded by WP_012555257.1 and WP_012555258.1 and WP_012555259.1 and WP_012555260.1 and WP_012555261.1.
- ATP [cytosol] + H2O [cytosol] + Beta-1,3/1,4-glucan (Barley, n=4, Glc beta1->3,4 Glc) [extracellular space] -> ADP [cytosol] + H+ [cytosol] + Phosphate [cytosol] + Beta-1,3/1,4-glucan (Barley, n=4, Glc beta1->3,4 Glc) [cytosol]. Glucan transport via ATP transporter, encoded by WP_012555257.1 and WP_012555258.1 and WP_012555259.1 and WP_012555260.1 and WP_012555261.1.
- ATP [cytosol] + H2O [cytosol] + Glycine [periplasm] -> ADP [cytosol] + Glycine [cytosol] + H+ [cytosol] + Phosphate [cytosol]. Glycine transport via ABC system, encoded by WP_003586709.1 and WP_003586711.1 and WP_012557532.1 and WP_012557533.1.
- ATP [cytosol] + H2O [cytosol] + Glycine betaine [extracellular space] -> ADP [cytosol] + Glycine betaine [cytosol] + H+ [cytosol] + Phosphate [cytosol]. Glycine betaine transport via ABC system, encoded by (WP_012555857.1 and WP_012556115.1 and WP_012556118.1) or (WP_012556476.1 and WP_012556477.1 and WP_012556478.1 and WP_012556479.1).
- Glycine betaine [extracellular space] + H+ [extracellular space] <-> Glycine betaine [cytosol] + H+ [cytosol]. Glycine betaine transport via proton symport, reversible, no gene assigned.
- ATP [cytosol] + H2O [cytosol] + Glycerol 3-phosphate [extracellular space] -> ADP [cytosol] + Glycerol 3-phosphate [cytosol] + H+ [cytosol] + Phosphate [cytosol]. Sn-Glycerol 3-phosphate transport via ABC system (EC 3.6.3.20), encoded by (WP_012556161.1 and WP_012557687.1 and WP_012558772.1) or (WP_003594745.1 and WP_012485023.1 and WP_012558768.1 and WP_012558769.1) or (WP_012555219.1 and WP_012556162.1 and WP_012556172.1 and WP_012560171.1).
- H+ [extracellular space] + Hexadecanoate (n-C16:0) [extracellular space] -> H+ [cytosol] + Hexadecanoate (n-C16:0) [cytosol]. Hexadecanoate transport via proton symport, encoded by WP_012557474.1.
- H+ [periplasm] + Hexadecanoate (n-C16:0) [periplasm] -> H+ [cytosol] + Hexadecanoate (n-C16:0) [cytosol]. Hexadecanoate transport via proton symport, encoded by WP_012557474.1.
- ATP [cytosol] + H2O [cytosol] + Hexanesulfonate [extracellular space] -> ADP [cytosol] + H+ [cytosol] + Phosphate [cytosol] + Hexanesulfonate [cytosol]. Hexanesulfonate transport via ABC system, no gene assigned.
- Hg2+ [extracellular space] <-> Hg2+ [cytosol]. Mercury transport, no gene assigned.
- H+ [extracellular space] + 4-Hydroxyphenylacetate [extracellular space] <-> H+ [cytosol] + 4-Hydroxyphenylacetate [cytosol]. Ydroxyphenylacetate transport in via proton symporter, encoded by WP_012555358.1.
- ATP [cytosol] + H2O [cytosol] + L-Isoleucine [extracellular space] -> ADP [cytosol] + H+ [cytosol] + L-Isoleucine [cytosol] + Phosphate [cytosol]. L-isoleucine transport via ABC system, encoded by (WP_003581862.1 and WP_003590537.1 and WP_012558544.1 and WP_012558738.1 and WP_041671759.1) or (WP_012555193.1 and WP_012555194.1 and WP_012559758.1 and WP_012559759.1 and WP_041671759.1).
- ATP [cytosol] + H2O [cytosol] + Myo-Inositol [extracellular space] -> ADP [cytosol] + H+ [cytosol] + Myo-Inositol [cytosol] + Phosphate [cytosol]. Inositol transport in via ABC transport, encoded by WP_012560145.1 and WP_012560146.1 and WP_012560147.1 and WP_012560148.1.
- H+ [extracellular space] + Myo-Inositol [extracellular space] <-> H+ [cytosol] + Myo-Inositol [cytosol]. Inositol transport in via proton symport, no gene assigned.
- ATP [cytosol] + H2O [cytosol] + Isethionate [extracellular space] -> ADP [cytosol] + H+ [cytosol] + Phosphate [cytosol] + Isethionate [cytosol]. Isethionate transport via ABC system, no gene assigned.
- ATP [cytosol] + H2O [cytosol] + Potassium [extracellular space] -> ADP [cytosol] + H+ [cytosol] + Potassium [cytosol] + Phosphate [cytosol]. Potassium ABC transporter (EC 3.6.3.12), encoded by WP_012555206.1 and WP_012555208.1 and WP_012555209.1.
- Potassium [extracellular space] -> Potassium [cytosol]. Potassium transport via uniport (facilitated diffusion), encoded by WP_012556082.1.
- ATP [cytosol] + H2O [cytosol] + Lactose [extracellular space] -> ADP [cytosol] + H+ [cytosol] + Lactose [cytosol] + Phosphate [cytosol]. Lactose transport via ABC system (import), encoded by (WP_003589429.1 and WP_003589430.1 and WP_012559451.1) or (WP_012556170.1 and WP_012557634.1 and WP_012557685.1).
- ATP [cytosol] + H2O [cytosol] + L-Leucine [extracellular space] -> ADP [cytosol] + H+ [cytosol] + L-Leucine [cytosol] + Phosphate [cytosol]. L-leucine transport via ABC system, encoded by (WP_003581862.1 and WP_003590537.1 and WP_012558544.1 and WP_012558738.1 and WP_041671759.1) or (WP_012555193.1 and WP_012555194.1 and WP_012559758.1 and WP_012559759.1 and WP_041671759.1).
- ATP [cytosol] + H2O [cytosol] + Laminaribiose [extracellular space] -> ADP [cytosol] + H+ [cytosol] + Phosphate [cytosol] + Laminaribiose [cytosol]. Laminoribiose transport via ABC-transporter, encoded by WP_012555095.1 and WP_012555218.1 and WP_012555742.1.
- L-Lysine [cytosol] + H+ [extracellular space] -> H+ [cytosol] + L-Lysine [extracellular space]. L lysine transport out via proton antiport reversible, encoded by WP_012557159.1.
- ATP [cytosol] + H2O [cytosol] + Maltose [extracellular space] -> ADP [cytosol] + H+ [cytosol] + Maltose [cytosol] + Phosphate [cytosol]. Maltose transport via ABC system (EC 3.6.3.19), encoded by (WP_003593282.1 and WP_012556356.1 and WP_088930296.1) or (WP_003595642.1 and WP_012555095.1 and WP_012555218.1) or (WP_012555095.1 and WP_012555218.1 and WP_012555742.1) or (WP_012555121.1 and WP_012556260.1 and WP_012556261.1).
- ATP [cytosol] + H2O [cytosol] + Maltoheptaose [extracellular space] -> ADP [cytosol] + H+ [cytosol] + Maltoheptaose [cytosol] + Phosphate [cytosol]. MALTHPabc, encoded by WP_012555121.1 and WP_012556260.1 and WP_012556261.1.
- ATP [cytosol] + H2O [cytosol] + Maltotriose [extracellular space] -> ADP [cytosol] + H+ [cytosol] + Maltotriose [cytosol] + Phosphate [cytosol]. Maltotriose transport via ABC system (EC 3.6.3), encoded by WP_012555095.1 and WP_012555218.1 and WP_012555742.1.
- ATP [cytosol] + H2O [cytosol] + Mannotetraose [extracellular space] -> ADP [cytosol] + H+ [cytosol] + Phosphate [cytosol] + Mannotetraose [cytosol]. Mannotetraose transport via ABC transporter, no gene assigned.
- ATP [cytosol] + H2O [cytosol] + Melibiose [extracellular space] -> ADP [cytosol] + H+ [cytosol] + Melibiose [cytosol] + Phosphate [cytosol]. Melibiose transport via ABC system (import), encoded by WP_012555095.1 and WP_012555218.1 and WP_012555742.1.
- ATP [cytosol] + H2O [cytosol] + L-Methionine [extracellular space] -> ADP [cytosol] + H+ [cytosol] + L-Methionine [cytosol] + Phosphate [cytosol]. L-methionine transport via ABC system, encoded by WP_012560113.1 and WP_012560114.1 and WP_012560115.1.
- Magnesium [extracellular space] -> Magnesium [cytosol]. Magnesium transport in/out via permease (no H+), encoded by WP_003591259.1 or WP_012557086.1.
- H+ [extracellular space] + Mn2+ [extracellular space] -> H+ [cytosol] + Mn2+ [cytosol]. Manganese transport in via proton symport, encoded by WP_003591014.1 or WP_012556753.1.
- H+ [periplasm] + Undecaprenyl diphosphate galactose-rhamnose-mannose-abequose-acetyl [cytosol] -> H+ [cytosol] + Undecaprenyl diphosphate galactose-rhamnose-mannose-abequose-acetyl [periplasm]. O-antigen unit (O5) translocase, no gene assigned.
- Undecaprenyl diphosphate galactose-rhamnose-mannose-abequose-acetyl [periplasm] -> Undecaprenyl diphosphate galactose-rhamnose-mannose-abequose-acetyl [extracellular space]. O-antigen unit (O5) translocase, no gene assigned.
- H+ [extracellular space] + Octadecanoate (n-C18:0) [extracellular space] -> H+ [cytosol] + Octadecanoate (n-C18:0) [cytosol]. Octadecanoate transport via proton symport, encoded by WP_012557474.1.
- ATP [cytosol] + H2O [cytosol] + Phosphate [extracellular space] -> ADP [cytosol] + H+ [cytosol] + 2 Phosphate [cytosol]. Phosphate transport via ABC system (EC 3.6.3.27), encoded by WP_003588779.1 or (WP_003588779.1 and WP_012556499.1 and WP_012556500.1 and WP_012556501.1).
- 3 Sodium [extracellular space] + Phosphate [extracellular space] -> 3 Sodium [cytosol] + Phosphate [cytosol]. Phosphate transport in/out via three Na+ symporter, encoded by WP_012558511.1.
- ATP [cytosol] + H2O [cytosol] + L-Proline [extracellular space] -> ADP [cytosol] + H+ [cytosol] + Phosphate [cytosol] + L-Proline [cytosol]. L-proline transport via ABC system, encoded by (WP_012555857.1 and WP_012556115.1 and WP_012556118.1) or (WP_012555857.1 and WP_012559795.1 and WP_012559797.1).
- ATP [cytosol] + H2O [cytosol] + Putrescine [extracellular space] -> ADP [cytosol] + H+ [cytosol] + Phosphate [cytosol] + Putrescine [cytosol]. Putrescine transport via ABC system (EC 3.6.3.31), encoded by (WP_003588469.1 and WP_003588470.1 and WP_012556638.1 and WP_012556639.1) or (WP_012559005.1 and WP_012559006.1 and WP_012559007.1 and WP_012559008.1).
- Putrescine [cytosol] + Agmatine [periplasm] <-> Agmatine [cytosol] + Putrescine [periplasm]. Agmatine/putrescine antiporter (periplasm), encoded by WP_012557585.1.
- ATP [cytosol] + H2O [cytosol] + D-Ribose [extracellular space] -> ADP [cytosol] + H+ [cytosol] + Phosphate [cytosol] + D-Ribose [cytosol]. D-ribose transport via ABC system (EC 3.6.3.17), encoded by (WP_012555121.1 and WP_012556260.1 and WP_012556261.1) or (WP_003586511.1 and WP_012557648.1 and WP_012557649.1 and WP_012557650.1).
- ATP [cytosol] + H2O [cytosol] + L-Rhamnose [extracellular space] -> ADP [cytosol] + H+ [cytosol] + Phosphate [cytosol] + L-Rhamnose [cytosol]. L-rhamnose transport (ATP-dependent), encoded by WP_003595851.1 and WP_012555334.1 and WP_012555335.1 and WP_012560064.1 and WP_088930308.1.
- H+ [extracellular space] + Shikimate [extracellular space] <-> H+ [cytosol] + Shikimate [cytosol]. SKMt2, encoded by WP_003595049.1.
- H+ [extracellular space] + Sulfate [extracellular space] -> H+ [cytosol] + Sulfate [cytosol]. Sulfate transport in via proton symport, encoded by WP_012557373.1 or WP_012558017.1.
- ATP [cytosol] + H2O [cytosol] + Spermidine [extracellular space] -> ADP [cytosol] + H+ [cytosol] + Phosphate [cytosol] + Spermidine [cytosol]. Spermidine transport via ABC system (EC 3.6.3.31), encoded by WP_012559005.1 and WP_012559006.1 and WP_012559007.1 and WP_012559008.1.
- Sulfur [extracellular space] <-> Sulfur [cytosol]. Sulfur diffusion, spontaneous (no gene).
- Phosphoenolpyruvate [cytosol] + Sucrose [extracellular space] -> Pyruvate [cytosol] + Sucrose 6-phosphate [cytosol]. Sucrose transport via PEP:Pyr PTS, no gene assigned.
- ATP [cytosol] + H2O [cytosol] + Sucrose [periplasm] -> ADP [cytosol] + H+ [cytosol] + Phosphate [cytosol] + Sucrose [cytosol]. Sucrose ABC transporter (periplasm), encoded by WP_012556159.1 and WP_012556622.1 and WP_012556623.1 and WP_012556624.1.
- ATP [cytosol] + H2O [cytosol] + Sulfoacetate [extracellular space] -> ADP [cytosol] + H+ [cytosol] + Phosphate [cytosol] + Sulfoacetate [cytosol]. Sulfoacetate transport via ABC system, no gene assigned.
- ATP [cytosol] + H2O [cytosol] + Sulfate [extracellular space] -> ADP [cytosol] + H+ [cytosol] + Phosphate [cytosol] + Sulfate [cytosol]. Sulfate transport via ABC system (EC 3.6.3.25), encoded by WP_012559468.1.
- Succinate [cytosol] + L-tartrate [extracellular space] <-> L-tartrate [cytosol] + Succinate [extracellular space]. Tartrate/succinate antiporter, no gene assigned.
- ATP [cytosol] + H2O [cytosol] + Taurine [extracellular space] -> ADP [cytosol] + H+ [cytosol] + Phosphate [cytosol] + Taurine [cytosol]. Taurine transport via ABC system (EC 3.6.3.36), encoded by WP_012556326.1 and WP_012556327.1 and WP_012556328.1.
- ATP [cytosol] + H2O [cytosol] + Trehalose [extracellular space] -> ADP [cytosol] + H+ [cytosol] + Phosphate [cytosol] + Trehalose [cytosol]. Trehalose  transport via ABC system, encoded by WP_012555121.1 and WP_012556260.1 and WP_012556261.1.
- ATP [cytosol] + H2O [cytosol] + Thiosulfate [extracellular space] -> ADP [cytosol] + H+ [cytosol] + Phosphate [cytosol] + Thiosulfate [cytosol]. Thiosulfate transport via ABC system (EC 3.6.3.25), encoded by WP_012559468.1.
- H+ [extracellular space] + Tetradecanoate (n-C14:0) [extracellular space] -> H+ [cytosol] + Tetradecanoate (n-C14:0) [cytosol]. Tetradecanoate transport via proton symport, encoded by WP_012557474.1.
- H+ [extracellular space] + Uracil [extracellular space] -> H+ [cytosol] + Uracil [cytosol]. Uracil transport in via proton symport, encoded by WP_012556187.1.
- ATP [cytosol] + H2O [cytosol] + L-Valine [extracellular space] -> ADP [cytosol] + H+ [cytosol] + Phosphate [cytosol] + L-Valine [cytosol]. L-valine transport via ABC system, encoded by (WP_003581862.1 and WP_003590537.1 and WP_012558544.1 and WP_012558738.1 and WP_041671759.1) or (WP_012555193.1 and WP_012555194.1 and WP_012559758.1 and WP_012559759.1 and WP_041671759.1).
- ATP [cytosol] + H2O [cytosol] + Xylotriose [extracellular space] -> ADP [cytosol] + H+ [cytosol] + Phosphate [cytosol] + Xylotriose [cytosol]. Xylotriose ABC transport, encoded by WP_012555257.1 and WP_012555258.1 and WP_012555259.1 and WP_012555260.1 and WP_012555261.1.
- ATP [cytosol] + H2O [cytosol] + D-Xylose [extracellular space] -> ADP [cytosol] + H+ [cytosol] + Phosphate [cytosol] + D-Xylose [cytosol]. D-xylose transport via ABC system, encoded by (WP_003591941.1 and WP_012555182.1 and WP_012556483.1) or (WP_012555121.1 and WP_012556260.1 and WP_012556261.1) or (WP_012558610.1 and WP_012558611.1 and WP_012558621.1) or (WP_003591359.1 and WP_003595851.1 and WP_012555767.1 and WP_012556233.1 and WP_088930308.1) or (WP_012555257.1 and WP_012555258.1 and WP_012555259.1 and WP_012555260.1 and WP_012555261.1).
- ATP [cytosol] + H2O [cytosol] + Xylan (4 backbone units, 1 glcur side chain) [extracellular space] -> ADP [cytosol] + H+ [cytosol] + Phosphate [cytosol] + Xylan (4 backbone units, 1 glcur side chain) [cytosol]. Oligo-xylan ABC transport, encoded by (WP_003591359.1 and WP_003595851.1 and WP_012555767.1 and WP_012556233.1 and WP_088930308.1) or (WP_012555257.1 and WP_012555258.1 and WP_012555259.1 and WP_012555260.1 and WP_012555261.1).
- ATP [cytosol] + H2O [cytosol] + Xylobiose [extracellular space] -> ADP [cytosol] + H+ [cytosol] + Phosphate [cytosol] + Xylobiose [cytosol]. Xylobiose ABC transport, encoded by WP_012555257.1 and WP_012555258.1 and WP_012555259.1 and WP_012555260.1 and WP_012555261.1.

Genes: WP_012557585.1, WP_003581862.1, WP_003590537.1, WP_012558544.1, WP_012558738.1, WP_041671759.1, WP_012555193.1, WP_012555194.1, WP_012559758.1, WP_012559759.1, WP_012560129.1, WP_012556182.1, WP_012560130.1, WP_012559048.1, WP_012559049.1, WP_088930286.1, WP_088930306.1, WP_012558472.1, WP_012556476.1, WP_012556477.1, WP_012556478.1, WP_012556479.1, WP_003591259.1, WP_012555367.1, WP_003589260.1, WP_012559533.1, WP_012560000.1, WP_012560064.1, WP_003589602.1, WP_012558666.1, WP_012559434.1, WP_012555088.1, WP_012555090.1, WP_012556201.1, WP_012558703.1, WP_041672202.1, WP_012558704.1, WP_003570770.1, WP_003590030.1, WP_012559412.1, WP_012555903.1, WP_012555095.1, WP_012555218.1, WP_012555742.1, WP_012555121.1, WP_012556260.1, WP_012556261.1, WP_003589639.1, WP_003589640.1, WP_012556087.1, WP_012555665.1, WP_012559034.1, WP_003591868.1, WP_012555605.1, WP_012556277.1, WP_012557572.1, WP_003591870.1, WP_012559035.1, WP_012555257.1, WP_012555258.1, WP_012555259.1, WP_012555260.1, WP_012555261.1, WP_003586709.1, WP_003586711.1, WP_012557532.1, WP_012557533.1, WP_012555857.1, WP_012556115.1, WP_012556118.1, WP_012556161.1, WP_012557687.1, WP_012558772.1, WP_003594745.1, WP_012485023.1, WP_012558768.1, WP_012558769.1, WP_012555219.1, WP_012556162.1, WP_012556172.1, WP_012560171.1, WP_012557474.1, WP_012555358.1, WP_012560145.1, WP_012560146.1, WP_012560147.1, WP_012560148.1, WP_012555206.1, WP_012555208.1, WP_012555209.1, WP_012556082.1, WP_003589429.1, WP_003589430.1, WP_012559451.1, WP_012556170.1, WP_012557634.1, WP_012557685.1, WP_012557159.1, WP_003593282.1, WP_012556356.1, WP_088930296.1, WP_003595642.1, WP_012560113.1, WP_012560114.1, WP_012560115.1, WP_012557086.1, WP_003591014.1, WP_012556753.1, WP_003588779.1, WP_012556499.1, WP_012556500.1, WP_012556501.1, WP_012558511.1, WP_012559795.1, WP_012559797.1, WP_003588469.1, WP_003588470.1, WP_012556638.1, WP_012556639.1, WP_012559005.1, WP_012559006.1, WP_012559007.1, WP_012559008.1, WP_003586511.1, WP_012557648.1, WP_012557649.1, WP_012557650.1, WP_003595851.1, WP_012555334.1, WP_012555335.1, WP_088930308.1, WP_003595049.1, WP_012557373.1, WP_012558017.1, WP_012556159.1, WP_012556622.1, WP_012556623.1, WP_012556624.1, WP_012559468.1, WP_012556326.1, WP_012556327.1, WP_012556328.1, WP_012556187.1, WP_003591941.1, WP_012555182.1, WP_012556483.1, WP_012558610.1, WP_012558611.1, WP_012558621.1, WP_003591359.1, WP_012555767.1, WP_012556233.1

Subsystem: Transport